Fatty acid elongation in an organism or community that the file does not name
Subsystem of bin31_SPAdes_re-assembly_contigs.fa_assembly.RAST.mdl (vicru93/Community-scale-metabolic-modelling-in-AD), a genome-scale metabolic model of an organism or community that the file does not name. It holds 7 reactions and 1 gene.
The model file names no subsystems; reactions are grouped by the subsystem or pathway that their identifiers have in BiGG, VMH, KEGG or MetaCyc, so a group may be only a fragment of its pathway.

reaction | equation | compartment | EC | gene rule | PMID
rxn03248_c0: Hexanoyl-CoA:acetyl-CoA C-acyltransferase | CoA + 3-Oxooctanoyl-CoA → Acetyl-CoA + Hexanoyl-CoA | cytosol | 2.3.1.16 | bin31_SPAdes_re-assembly_contigs.fa_assembly.RAST.CDS.2055 | -
rxn00874_c0: butanoyl-CoA:acetyl-CoA C-butanoyltransferase | Acetyl-CoA + Butyryl-CoA ⇌ CoA + 3-Oxohexanoyl-CoA | cytosol | 2.3.1.16, 2.3.1.9 | bin31_SPAdes_re-assembly_contigs.fa_assembly.RAST.CDS.2055 or bin31_SPAdes_re-assembly_contigs.fa_assembly.RAST.CDS.2055 | -
rxn02680_c0: Octanoyl-CoA:acetyl-CoA C-acyltransferase | CoA + 3-Oxodecanoyl-CoA → Acetyl-CoA + Octanoyl-CoA | cytosol | 2.3.1.16 | bin31_SPAdes_re-assembly_contigs.fa_assembly.RAST.CDS.2055 | -
rxn02804_c0: myristoyl-CoA:acetylCoA C-myristoyltransferase | CoA + 3-Oxopalmitoyl-CoA → Acetyl-CoA + Myristoyl-CoA | cytosol | 2.3.1.16, 2.3.1.155 | bin31_SPAdes_re-assembly_contigs.fa_assembly.RAST.CDS.2055 | -
rxn03243_c0: Decanoyl-CoA:acetyl-CoA C-acyltransferase | CoA + 3-Oxododecanoyl-CoA → Acetyl-CoA + Decanoyl-CoA | cytosol | 2.3.1.16 | bin31_SPAdes_re-assembly_contigs.fa_assembly.RAST.CDS.2055 | -
rxn06510_c0: Lauroyl-CoA:acetyl-CoA C-acyltransferase | CoA + 3-Oxotetradecanoyl-CoA → Acetyl-CoA + Lauroyl-CoA | cytosol | 2.3.1.16 | bin31_SPAdes_re-assembly_contigs.fa_assembly.RAST.CDS.2055 | -
rxn09427_c0: fatty-acyl-CoA synthase (n-C18:0CoA) | 2 NADPH + 3 H+ + Malonyl-CoA + Palmitoyl-CoA → H2O + 2 NADP + CoA + CO2 + strcoa | cytosol | - | - | -